Oxidative phosphorylation - Nitratiruptor sp. YY08-10
KEGG pathway nih00190
Organism: Nitratiruptor sp. YY08-10 (Prokaryotes > Bacteria > Campylobacterota > Nitratiruptor)
Projected from a reference pathway through KEGG orthologs, so not all of it need apply to this organism.
Only part of this genome's gene assignments is listed here.
Class: Metabolism > Energy metabolism

Reactions:
* Ubiquinone + NADH + H+ => Ubiquinol + NAD+. Ubiquinone + NADH + H+ + 4 H+ <=> Ubiquinol + NAD+ + 4 H+ (R11945, EC 7.1.1.2). Catalysed by NADH-quinone oxidoreductase subunit J: NitYY0810_C0316.

Other genes on the map:
* NitYY0810_C0152: cytochrome bd ubiquinol oxidase subunit II [K00426; EC 7.1.1.7]
* NitYY0810_C1192: F-type H+-transporting ATPase subunit a [K02108]
* NitYY0810_C0823: F-type H+-transporting ATPase subunit epsilon [K02114]

Modules complete in this genome:
* F-type ATPase, prokaryotes and chloroplasts (M00157)
